Homo sapiens (draeger-lab/SBTabEditor): Purine synthesis
Organism: Homo sapiens
15 reactions and 9 genes.

reaction | equation | compartment | EC | gene rule | PMID
Adenosine kinase | Adenosine + GTP -> AMP + GDP + H+ | cytosol | - | - | -
Adenosine kinase | Adenosine + DGTP -> AMP + DGDP + H+ | cytosol | - | - | -
Insosine kinase | ATP + Inosine -> ADP + H+ + IMP | cytosol | 2.7.1.73 | - | -
IMP cyclohydrolase | H2O + IMP <-> 5-Formamido-1-(5-phospho-D-ribosyl)imidazole-4-carboxamide | cytosol | 2.1.2.3, 3.5.4.10 | ATIC | -
Phosphoribosylaminoimidazolecarboxamide formyltransferase | 10-Formyltetrahydrofolate + 5-Amino-1-(5-Phospho-D-ribosyl)imidazole-4-carboxamide <-> 5-Formamido-1-(5-phospho-D-ribosyl)imidazole-4-carboxamide + 5,6,7,8-Tetrahydrofolate | cytosol | 2.1.2.3 | ATIC | -
Phosphoribosylglycinamide formyltransferase | 10-Formyltetrahydrofolate + N1-(5-Phospho-D-ribosyl)glycinamide <-> N2-Formyl-N1-(5-phospho-D-ribosyl)glycinamide + H+ + 5,6,7,8-Tetrahydrofolate | cytosol | 2.1.2.2 | GART or GART | -
Phosphoribosylformylglycinamidine synthase | ATP + N2-Formyl-N1-(5-phospho-D-ribosyl)glycinamide + L-Glutamine + H2O -> ADP + 2-(Formamido)-N1-(5-phospho-D-ribosyl)acetamidine + L-Glutamate + H+ + Phosphate | cytosol | 6.3.5.3 | PFAS | -
Phosphoribosylaminoimidazole synthase | ATP + 2-(Formamido)-N1-(5-phospho-D-ribosyl)acetamidine -> ADP + 5-amino-1-(5-phospho-D-ribosyl)imidazole + 2 H+ + Phosphate | cytosol | 6.3.3.1 | GART | -
Phosphoribosylaminoimidazole carboxylase | 5-amino-1-(5-phospho-D-ribosyl)imidazole + CO2 <-> 5-amino-1-(5-phospho-D-ribosyl)imidazole-4-carboxylate + H+ | cytosol | 4.1.1.21 | PAICS | -
Phosphoribosylaminoimidazolesuccinocarboxamide synthase | 5-amino-1-(5-phospho-D-ribosyl)imidazole-4-carboxylate + L-Aspartate + ATP -> (S)-2-[5-Amino-1-(5-phospho-D-ribosyl)imidazole-4-carboxamido]succinate + ADP + H+ + Phosphate | cytosol | 6.3.2.6 | PAICS | -
Adenylosuccinate lyase | (S)-2-[5-Amino-1-(5-phospho-D-ribosyl)imidazole-4-carboxamido]succinate -> 5-Amino-1-(5-Phospho-D-ribosyl)imidazole-4-carboxamide + Fumarate | cytosol | 4.3.2.2 | ADSL or ADSL | -
Glutamine phosphoribosyldiphosphate amidotransferase | L-Glutamine + H2O + 5-Phospho-alpha-D-ribose 1-diphosphate -> L-Glutamate + Diphosphate + 5-Phospho-beta-D-ribosylamine | cytosol | 2.4.2.14 | PPAT | -
Phosphoribosylglycinamide synthase | ATP + Glycine + 5-Phospho-beta-D-ribosylamine -> ADP + N1-(5-Phospho-D-ribosyl)glycinamide + H+ + Phosphate | cytosol | 6.3.4.13 | GART or GART | -
Xanthine phosphoribosyltransferase | 5-Phospho-alpha-D-ribose 1-diphosphate + Xanthine -> Diphosphate + Xanthosine 5'-phosphate | cytosol | 2.4.2.22, 2.4.2.8 | - | -
Uridine kinase (GTP:Uridine) | GTP + Uridine -> GDP + H+ + UMP | cytosol | 2.7.1.48 | UCK2 or UCK1 or UCKL1 | -

Genes: ADSL, PAICS, GART, ATIC, PPAT, PFAS, UCK2, UCK1, UCKL1